Pathway: Metabolic pathways - Rickettsia rhipicephali (part 1 of 2)
KEGG pathway rre01100
Organism: Rickettsia rhipicephali (Prokaryotes > Bacteria > Alphaproteobacteria > Rickettsia)
The steps and any description are KEGG's general ones. This genome's genes are matched to them by orthology.
Class: Pathway map

## Fatty acid biosynthesis, elongation (module M00083, complete in this genome)
Step 1: Acetyl-[acyl-carrier protein] + Malonyl-[acyl-carrier protein] <=> Acetoacetyl-[acp]. Acetyl-[acyl-carrier protein] + Malonyl-[acyl-carrier protein] <=> Acetoacetyl-[acp] + CO2 + Acyl-carrier protein (R04355, EC 2.3.1.179). Catalysed by 3-oxoacyl-[acyl-carrier-protein] synthase II: MCC_07215.
Step 2: Acetoacetyl-[acp] <=> (3R)-3-Hydroxybutanoyl-[acyl-carrier protein]. (3R)-3-Hydroxybutanoyl-[acyl-carrier protein] + NADP+ <=> Acetoacetyl-[acp] + NADPH + H+ (R04533, EC 1.1.1.100). Catalysed by 3-oxoacyl-[acyl-carrier protein] reductase: fabG (MCC_07225).
Step 3: (3R)-3-Hydroxybutanoyl-[acyl-carrier protein] <=> But-2-enoyl-[acyl-carrier protein]. (3R)-3-Hydroxybutanoyl-[acyl-carrier protein] <=> But-2-enoyl-[acyl-carrier protein] + H2O (R04428, EC 4.2.1.59). Catalysed by 3-hydroxyacyl-[acyl-carrier-protein] dehydratase: fabZ (MCC_00690).
Step 4: But-2-enoyl-[acyl-carrier protein] <=> Butyryl-[acp]. Butyryl-[acp] + NAD+ <=> But-2-enoyl-[acyl-carrier protein] + NADH + H+ (R04429, EC 1.3.1.9). Catalysed by enoyl-[acyl-carrier protein] reductase I: MCC_03355. Alternatively: Butyryl-[acp] + NADP+ <=> But-2-enoyl-[acyl-carrier protein] + NADPH + H+ (R04430, EC 1.3.1.10). Catalysed by enoyl-[acyl-carrier protein] reductase I: MCC_03355.
Step 5: Butyryl-[acp] + Malonyl-[acyl-carrier protein] <=> 3-Oxohexanoyl-[acp]. Butyryl-[acp] + Malonyl-[acyl-carrier protein] <=> 3-Oxohexanoyl-[acp] + CO2 + Acyl-carrier protein (R04952, EC 2.3.1.179). Catalysed by 3-oxoacyl-[acyl-carrier-protein] synthase II: MCC_07215.
Step 6: 3-Oxohexanoyl-[acp] <=> (3R)-3-Hydroxyhexanoyl-[acyl-carrier protein]. (3R)-3-Hydroxyhexanoyl-[acyl-carrier protein] + NADP+ <=> 3-Oxohexanoyl-[acp] + NADPH + H+ (R04953, EC 1.1.1.100). Catalysed by 3-oxoacyl-[acyl-carrier protein] reductase: fabG.
Step 7: (3R)-3-Hydroxyhexanoyl-[acyl-carrier protein] <=> trans-Hex-2-enoyl-[acp]. (3R)-3-Hydroxyhexanoyl-[acyl-carrier protein] <=> trans-Hex-2-enoyl-[acp] + H2O (R04954, EC 4.2.1.59). Catalysed by 3-hydroxyacyl-[acyl-carrier-protein] dehydratase: fabZ.
Step 8: trans-Hex-2-enoyl-[acp] <=> Hexanoyl-[acp]. Hexanoyl-[acp] + NAD+ <=> trans-Hex-2-enoyl-[acp] + NADH + H+ (R04955, EC 1.3.1.9). Catalysed by enoyl-[acyl-carrier protein] reductase I: MCC_03355. Alternatively: Hexanoyl-[acp] + NADP+ <=> trans-Hex-2-enoyl-[acp] + NADPH + H+ (R04956, EC 1.3.1.10). Catalysed by enoyl-[acyl-carrier protein] reductase I: MCC_03355.
Step 9: Hexanoyl-[acp] + Malonyl-[acyl-carrier protein] <=> 3-Oxooctanoyl-[acp]. Hexanoyl-[acp] + Malonyl-[acyl-carrier protein] <=> 3-Oxooctanoyl-[acp] + CO2 + Acyl-carrier protein (R04957, EC 2.3.1.179). Catalysed by 3-oxoacyl-[acyl-carrier-protein] synthase II: MCC_07215.
Step 10: 3-Oxooctanoyl-[acp] <=> (3R)-3-Hydroxyoctanoyl-[acyl-carrier protein]. (3R)-3-Hydroxyoctanoyl-[acyl-carrier protein] + NADP+ <=> 3-Oxooctanoyl-[acp] + NADPH + H+ (R04536, EC 1.1.1.100). Catalysed by 3-oxoacyl-[acyl-carrier protein] reductase: fabG.
Step 11: (3R)-3-Hydroxyoctanoyl-[acyl-carrier protein] <=> trans-Oct-2-enoyl-[acp]. (3R)-3-Hydroxyoctanoyl-[acyl-carrier protein] <=> trans-Oct-2-enoyl-[acp] + H2O (R04537, EC 4.2.1.59). Catalysed by 3-hydroxyacyl-[acyl-carrier-protein] dehydratase: fabZ.
Step 12: trans-Oct-2-enoyl-[acp] <=> Octanoyl-[acp]. Octanoyl-[acp] + NAD+ <=> trans-Oct-2-enoyl-[acp] + NADH + H+ (R04958, EC 1.3.1.9). Catalysed by enoyl-[acyl-carrier protein] reductase I: MCC_03355. Alternatively: Octanoyl-[acp] + NADP+ <=> trans-Oct-2-enoyl-[acp] + NADPH + H+ (R04959, EC 1.3.1.10). Catalysed by enoyl-[acyl-carrier protein] reductase I: MCC_03355.
Step 13: Octanoyl-[acp] + Malonyl-[acyl-carrier protein] <=> 3-Oxodecanoyl-[acp]. Octanoyl-[acp] + Malonyl-[acyl-carrier protein] <=> 3-Oxodecanoyl-[acp] + CO2 + Acyl-carrier protein (R04960, EC 2.3.1.179). Catalysed by 3-oxoacyl-[acyl-carrier-protein] synthase II: MCC_07215.
Step 14: 3-Oxodecanoyl-[acp] <=> (3R)-3-Hydroxydecanoyl-[acyl-carrier protein]. (3R)-3-Hydroxydecanoyl-[acyl-carrier protein] + NADP+ <=> 3-Oxodecanoyl-[acp] + NADPH (R04534, EC 1.1.1.100). Catalysed by 3-oxoacyl-[acyl-carrier protein] reductase: fabG.
Step 15: (3R)-3-Hydroxydecanoyl-[acyl-carrier protein] <=> trans-Dec-2-enoyl-[acp]. (3R)-3-Hydroxydecanoyl-[acyl-carrier protein] <=> trans-Dec-2-enoyl-[acp] + H2O (R04535, EC 4.2.1.59). Catalysed by 3-hydroxyacyl-[acyl-carrier-protein] dehydratase: fabZ.
Step 16: trans-Dec-2-enoyl-[acp] <=> Decanoyl-[acp]. Decanoyl-[acp] + NAD+ <=> trans-Dec-2-enoyl-[acp] + NADH + H+ (R04961, EC 1.3.1.9). Catalysed by enoyl-[acyl-carrier protein] reductase I: MCC_03355. Alternatively: Decanoyl-[acp] + NADP+ <=> trans-Dec-2-enoyl-[acp] + NADPH + H+ (R04962, EC 1.3.1.10). Catalysed by enoyl-[acyl-carrier protein] reductase I: MCC_03355.
Step 17: Decanoyl-[acp] + Malonyl-[acyl-carrier protein] <=> 3-Oxododecanoyl-[acp]. Decanoyl-[acp] + Malonyl-[acyl-carrier protein] <=> 3-Oxododecanoyl-[acp] + CO2 + Acyl-carrier protein (R04963, EC 2.3.1.179). Catalysed by 3-oxoacyl-[acyl-carrier-protein] synthase II: MCC_07215.
Step 18: 3-Oxododecanoyl-[acp] <=> (3R)-3-Hydroxydodecanoyl-[acyl-carrier protein]. (3R)-3-Hydroxydodecanoyl-[acyl-carrier protein] + NADP+ <=> 3-Oxododecanoyl-[acp] + NADPH + H+ (R04964, EC 1.1.1.100). Catalysed by 3-oxoacyl-[acyl-carrier protein] reductase: fabG.
Step 19: (3R)-3-Hydroxydodecanoyl-[acyl-carrier protein] <=> trans-Dodec-2-enoyl-[acp]. (3R)-3-Hydroxydodecanoyl-[acyl-carrier protein] <=> trans-Dodec-2-enoyl-[acp] + H2O (R04965, EC 4.2.1.59). Catalysed by 3-hydroxyacyl-[acyl-carrier-protein] dehydratase: fabZ.
Step 20: trans-Dodec-2-enoyl-[acp] <=> Dodecanoyl-[acyl-carrier protein]. Dodecanoyl-[acyl-carrier protein] + NAD+ <=> trans-Dodec-2-enoyl-[acp] + NADH + H+ (R04724, EC 1.3.1.9). Catalysed by enoyl-[acyl-carrier protein] reductase I: MCC_03355. Alternatively: Dodecanoyl-[acyl-carrier protein] + NADP+ <=> trans-Dodec-2-enoyl-[acp] + NADPH + H+ (R04725, EC 1.3.1.10). Catalysed by enoyl-[acyl-carrier protein] reductase I: MCC_03355.
Step 21: Dodecanoyl-[acyl-carrier protein] + Malonyl-[acyl-carrier protein] <=> 3-Oxotetradecanoyl-[acp]. Dodecanoyl-[acyl-carrier protein] + Malonyl-[acyl-carrier protein] <=> 3-Oxotetradecanoyl-[acp] + CO2 + Acyl-carrier protein (R04726, EC 2.3.1.179). Catalysed by 3-oxoacyl-[acyl-carrier-protein] synthase II: MCC_07215.
Step 22: 3-Oxotetradecanoyl-[acp] <=> (3R)-3-Hydroxytetradecanoyl-[acyl-carrier protein]. (3R)-3-Hydroxytetradecanoyl-[acyl-carrier protein] + NADP+ <=> 3-Oxotetradecanoyl-[acp] + NADPH + H+ (R04566, EC 1.1.1.100). Catalysed by 3-oxoacyl-[acyl-carrier protein] reductase: fabG.
Step 23: (3R)-3-Hydroxytetradecanoyl-[acyl-carrier protein] <=> trans-Tetradec-2-enoyl-[acp]. (3R)-3-Hydroxytetradecanoyl-[acyl-carrier protein] <=> trans-Tetradec-2-enoyl-[acp] + H2O (R04568, EC 4.2.1.59). Catalysed by 3-hydroxyacyl-[acyl-carrier-protein] dehydratase: fabZ.
Step 24: trans-Tetradec-2-enoyl-[acp] <=> Tetradecanoyl-[acp]. Tetradecanoyl-[acp] + NAD+ <=> trans-Tetradec-2-enoyl-[acp] + NADH + H+ (R04966, EC 1.3.1.9). Catalysed by enoyl-[acyl-carrier protein] reductase I: MCC_03355. Alternatively: Tetradecanoyl-[acp] + NADP+ <=> trans-Tetradec-2-enoyl-[acp] + NADPH + H+ (R04967, EC 1.3.1.10). Catalysed by enoyl-[acyl-carrier protein] reductase I: MCC_03355.
Step 25: Tetradecanoyl-[acp] + Malonyl-[acyl-carrier protein] <=> 3-Oxohexadecanoyl-[acp]. Tetradecanoyl-[acp] + Malonyl-[acyl-carrier protein] <=> 3-Oxohexadecanoyl-[acp] + CO2 + Acyl-carrier protein (R04968, EC 2.3.1.179). Catalysed by 3-oxoacyl-[acyl-carrier-protein] synthase II: MCC_07215.
Step 26: 3-Oxohexadecanoyl-[acp] <=> (3R)-3-Hydroxypalmitoyl-[acyl-carrier protein]. (3R)-3-Hydroxypalmitoyl-[acyl-carrier protein] + NADP+ <=> 3-Oxohexadecanoyl-[acp] + NADPH + H+ (R04543, EC 1.1.1.100). Catalysed by 3-oxoacyl-[acyl-carrier protein] reductase: fabG.
Step 27: (3R)-3-Hydroxypalmitoyl-[acyl-carrier protein] <=> trans-Hexadec-2-enoyl-[acp]. (3R)-3-Hydroxypalmitoyl-[acyl-carrier protein] <=> trans-Hexadec-2-enoyl-[acp] + H2O (R04544, EC 4.2.1.59). Catalysed by 3-hydroxyacyl-[acyl-carrier-protein] dehydratase: fabZ.
Step 28: trans-Hexadec-2-enoyl-[acp] <=> Hexadecanoyl-[acp]. Hexadecanoyl-[acp] + NAD+ <=> trans-Hexadec-2-enoyl-[acp] + NADH + H+ (R04969, EC 1.3.1.9). Catalysed by enoyl-[acyl-carrier protein] reductase I: MCC_03355. Alternatively: Hexadecanoyl-[acp] + NADP+ <=> trans-Hexadec-2-enoyl-[acp] + NADPH + H+ (R04970, EC 1.3.1.10). Catalysed by enoyl-[acyl-carrier protein] reductase I: MCC_03355.

## Deoxyribonucleotide biosynthesis, ADP/GDP/CDP/UDP => dATP/dGTP/dCTP/dUTP (module M00053, complete in this genome)
Step 1: ADP <=> dADP. dADP + Thioredoxin disulfide + H2O <=> Thioredoxin + ADP (R02017, EC 1.17.4.1). Catalysed by ribonucleoside-diphosphate reductase alpha chain: MCC_04185; ribonucleoside-diphosphate reductase beta chain: nrdF (MCC_04205).
Step 2: dADP <=> dATP. ATP + dADP <=> ADP + dATP (R01137, EC 2.7.4.6). Catalysed by nucleoside-diphosphate kinase: ndk (MCC_01005).
Step 3: New starting compound: GDP <=> dGDP. dGDP + Thioredoxin disulfide + H2O <=> GDP + Thioredoxin (R02019, EC 1.17.4.1). Catalysed by ribonucleoside-diphosphate reductase alpha chain: MCC_04185; ribonucleoside-diphosphate reductase beta chain: nrdF.
Step 4: dGDP <=> dGTP. ATP + dGDP <=> ADP + dGTP (R01857, EC 2.7.4.6). Catalysed by nucleoside-diphosphate kinase: ndk.
Step 5: New starting compound: CDP <=> dCDP. dCDP + Thioredoxin disulfide + H2O <=> Thioredoxin + CDP (R02024, EC 1.17.4.1). Catalysed by ribonucleoside-diphosphate reductase alpha chain: MCC_04185; ribonucleoside-diphosphate reductase beta chain: nrdF.
Step 6: dCDP <=> dCTP. ATP + dCDP <=> ADP + dCTP (R02326, EC 2.7.4.6). Catalysed by nucleoside-diphosphate kinase: ndk.
Step 7: New starting compound: UDP <=> dUDP. dUDP + Thioredoxin disulfide + H2O <=> Thioredoxin + UDP (R02018, EC 1.17.4.1). Catalysed by ribonucleoside-diphosphate reductase alpha chain: MCC_04185; ribonucleoside-diphosphate reductase beta chain: nrdF.
Step 8: dUDP <=> dUTP. ATP + dUDP <=> ADP + dUTP (R02331, EC 2.7.4.6). Catalysed by nucleoside-diphosphate kinase: ndk.

## PreQ1 biosynthesis, GTP => 7-Aminomethyl-7-deazaguanine (module M00988, complete in this genome)
Step 1: GTP <=> Formamidopyrimidine nucleoside triphosphate. GTP + H2O <=> Formamidopyrimidine nucleoside triphosphate (R00428, EC 3.5.4.16). Catalysed by GTP cyclohydrolase IA: folE (MCC_03520).
Step 2: Formamidopyrimidine nucleoside triphosphate <=> 2,5-Diaminopyrimidine nucleoside triphosphate. Formamidopyrimidine nucleoside triphosphate + H2O <=> 2,5-Diaminopyrimidine nucleoside triphosphate + Formate (R05046, EC 3.5.4.16). Catalysed by GTP cyclohydrolase IA: folE.
Step 3: 2,5-Diaminopyrimidine nucleoside triphosphate <=> 2,5-Diamino-6-(5'-triphosphoryl-3',4'-trihydroxy-2'-oxopentyl)-amino-4-oxopyrimidine (R05048, EC 3.5.4.16). Catalysed by GTP cyclohydrolase IA: folE.
Step 4: 2,5-Diamino-6-(5'-triphosphoryl-3',4'-trihydroxy-2'-oxopentyl)-amino-4-oxopyrimidine <=> 7,8-Dihydroneopterin 3'-triphosphate. 7,8-Dihydroneopterin 3'-triphosphate + H2O <=> 2,5-Diamino-6-(5'-triphosphoryl-3',4'-trihydroxy-2'-oxopentyl)-amino-4-oxopyrimidine (R04639, EC 3.5.4.16). Catalysed by GTP cyclohydrolase IA: folE.
Step 5: 7,8-Dihydroneopterin 3'-triphosphate <=> 6-Carboxy-5,6,7,8-tetrahydropterin. 7,8-Dihydroneopterin 3'-triphosphate + H2O <=> 6-Carboxy-5,6,7,8-tetrahydropterin + Acetaldehyde + Triphosphate (R09959, EC 4.1.2.50). Catalysed by 6-pyruvoyltetrahydropterin/6-carboxytetrahydropterin synthase: MCC_01815.
Step 6: 6-Carboxy-5,6,7,8-tetrahydropterin <=> 7-Carboxy-7-carbaguanine. 6-Carboxy-5,6,7,8-tetrahydropterin <=> 7-Carboxy-7-carbaguanine + Ammonia (R10002, EC 4.3.99.3). Catalysed by 7-carboxy-7-deazaguanine synthase: MCC_05775.
Step 7: 7-Carboxy-7-carbaguanine <=> 7-Cyano-7-carbaguanine. 2 ATP + Ammonia + 7-Carboxy-7-carbaguanine <=> 2 AMP + 2 Diphosphate + 7-Cyano-7-carbaguanine (R09978, EC 6.3.4.20). Catalysed by 7-cyano-7-deazaguanine synthase: MCC_06505.
Step 8: 7-Cyano-7-carbaguanine <=> 7-Aminomethyl-7-carbaguanine. 7-Aminomethyl-7-carbaguanine + 2 NADP+ <=> 7-Cyano-7-carbaguanine + 2 NADPH + 2 H+ (R07605, EC 1.7.1.13). Catalysed by 7-cyano-7-deazaguanine reductase: queF (MCC_01120).

## Citrate cycle, first carbon oxidation, oxaloacetate => 2-oxoglutarate (module M00010, complete in this genome)
Step 1: Oxaloacetate + Acetyl-CoA <=> Citrate. Citrate + CoA <=> Acetyl-CoA + H2O + Oxaloacetate (R00351, EC 2.3.3.1). Catalysed by citrate synthase: gltA (MCC_00125).
Step 2: Citrate <=> Isocitrate. Citrate <=> cis-Aconitate + H2O (R01325, EC 4.2.1.3). Catalysed by aconitate hydratase A / 2-methylisocitrate dehydratase: MCC_07340. Then: Isocitrate <=> cis-Aconitate + H2O (R01900, EC 4.2.1.3). Catalysed by aconitate hydratase A / 2-methylisocitrate dehydratase: MCC_07340. Alternatively: Citrate <=> Isocitrate (R01324, EC 4.2.1.3). Catalysed by aconitate hydratase A / 2-methylisocitrate dehydratase: MCC_07340.
Step 3: Isocitrate <=> 2-Oxoglutarate. Isocitrate + NADP+ <=> Oxalosuccinate + NADPH + H+ (R01899, EC 1.1.1.42). Catalysed by isocitrate dehydrogenase: MCC_02560. Then: Oxalosuccinate <=> 2-Oxoglutarate + CO2 (R00268, EC 1.1.1.42). Catalysed by isocitrate dehydrogenase: MCC_02560. Alternatively: Isocitrate + NADP+ <=> 2-Oxoglutarate + CO2 + NADPH + H+ (R00267, EC 1.1.1.42). Catalysed by isocitrate dehydrogenase: MCC_02560.

## Pyrimidine deoxyribonucleotide biosynthesis, UDP => dTTP (module M00938, complete in this genome)
Step 1: UDP <=> dUDP. Reaction R02018 (MCC_04185, nrdF), as in step 7 of module M00053.
Step 2: dUDP <=> dUTP. Reaction R02331 (ndk), as in step 8 of module M00053.
Step 3: dUTP <=> dUMP. dUTP + H2O <=> dUMP + Diphosphate (R02100, EC 3.6.1.23). Catalysed by dUTP diphosphatase: dut (MCC_03625).
Step 4: dUMP <=> dTMP. 5,10-Methylenetetrahydrofolate + dUMP + NADPH + H+ <=> Tetrahydrofolate + dTMP + NADP+ (R06613, EC 2.1.1.148). Catalysed by thymidylate synthase (FAD): thyX (MCC_02865).
Step 5: dTMP <=> dTDP. ATP + dTMP <=> ADP + dTDP (R02094, EC 2.7.4.9). Catalysed by dTMP kinase: tmk (MCC_06425).
Step 6: dTDP <=> dTTP. ATP + dTDP <=> ADP + dTTP (R02093, EC 2.7.4.6). Catalysed by nucleoside-diphosphate kinase: ndk.

## Citrate cycle, second carbon oxidation, 2-oxoglutarate => oxaloacetate (module M00011, complete in this genome)
Step 1: 2-Oxoglutarate + Enzyme N6-(lipoyl)lysine => [Dihydrolipoyllysine-residue succinyltransferase] S-succinyldihydrolipoyllysine. 2-Oxoglutarate + Thiamin diphosphate <=> 3-Carboxy-1-hydroxypropyl-ThPP + CO2 (R00621, EC 1.2.4.2). Catalysed by 2-oxoglutarate dehydrogenase E1 component: sucA (MCC_01825). Then: 3-Carboxy-1-hydroxypropyl-ThPP + Enzyme N6-(lipoyl)lysine <=> [Dihydrolipoyllysine-residue succinyltransferase] S-succinyldihydrolipoyllysine + Thiamin diphosphate (R03316, EC 1.2.4.2). Catalysed by 2-oxoglutarate dehydrogenase E1 component: sucA. Alternatively: 2-Oxoglutarate + Enzyme N6-(lipoyl)lysine <=> [Dihydrolipoyllysine-residue succinyltransferase] S-succinyldihydrolipoyllysine + CO2 (R01700, EC 1.2.4.2). Catalysed by 2-oxoglutarate dehydrogenase E1 component: sucA.
Step 2: [Dihydrolipoyllysine-residue succinyltransferase] S-succinyldihydrolipoyllysine => Succinyl-CoA + Enzyme N6-(dihydrolipoyl)lysine. Succinyl-CoA + Enzyme N6-(dihydrolipoyl)lysine <=> CoA + [Dihydrolipoyllysine-residue succinyltransferase] S-succinyldihydrolipoyllysine (R02570, EC 2.3.1.61). Catalysed by 2-oxoglutarate dehydrogenase E2 component (dihydrolipoamide succinyltransferase): MCC_01820.
Step 3: Enzyme N6-(dihydrolipoyl)lysine <=> Enzyme N6-(lipoyl)lysine. Reaction R07618. No gene is listed for this step.
Step 4: Succinyl-CoA <=> Succinate. ATP + Succinate + CoA <=> ADP + Orthophosphate + Succinyl-CoA (R00405, EC 6.2.1.5). Catalysed by succinyl-CoA synthetase alpha subunit: MCC_03900; succinyl-CoA synthetase beta subunit: sucC (MCC_03905).
Step 5: Succinate <=> Fumarate. Quinone + Succinate <=> Hydroquinone + Fumarate (R02164, EC 1.3.5.1). Catalysed by succinate dehydrogenase flavoprotein subunit: sdhA (MCC_01495); succinate dehydrogenase iron-sulfur subunit: sdhB (MCC_00925); succinate dehydrogenase cytochrome b subunit: MCC_01485; succinate dehydrogenase membrane anchor subunit: MCC_01490.
Step 6: Fumarate <=> (S)-Malate. (S)-Malate <=> Fumarate + H2O (R01082, EC 4.2.1.2). Catalysed by fumarate hydratase, class II: fumC (MCC_06215).
Step 7: (S)-Malate <=> Oxaloacetate. (S)-Malate + NAD+ <=> Oxaloacetate + NADH + H+ (R00342, EC 1.1.1.37). Catalysed by malate dehydrogenase: MCC_03470.

## Lipoic acid biosynthesis, plants and bacteria, octanoyl-ACP => dihydrolipoyl-E2/H (module M00881, complete in this genome)
Step 1: Octanoyl-[acp] <=> [Lipoyl-carrier protein E2]-N6-octanoyl-L-lysine. Octanoyl-[acp] + Lipoyl-carrier protein E2 <=> [Lipoyl-carrier protein E2]-N6-octanoyl-L-lysine + Acyl-carrier protein (R12427, EC 2.3.1.181). Catalysed by lipoyl(octanoyl) transferase: MCC_00265.
Step 2: [Lipoyl-carrier protein E2]-N6-octanoyl-L-lysine <=> Enzyme N6-(dihydrolipoyl)lysine. [Lipoyl-carrier protein E2]-N6-octanoyl-L-lysine + [Fe-S] cluster scaffold protein carrying a [4Fe-4S]2+ cluster + 2 S-Adenosyl-L-methionine + 2 Reduced [2Fe-2S] ferredoxin + 8 H+ <=> Enzyme N6-(dihydrolipoyl)lysine + [Fe-S] cluster scaffold protein + 2 Hydrogen sulfide + 4 Fe2+ + 2 L-Methionine + 2 5'-Deoxyadenosine + 2 Oxidized [2Fe-2S] ferredoxin (R12423, EC 2.8.1.8). Catalysed by lipoyl synthase: MCC_06905.
Step 3: From the substrate of step 1: Octanoyl-[acp] <=> [Glycine cleavage system H]-N6-octanoyl-L-lysine. Octanoyl-[acp] + Glycine cleavage system H <=> [Glycine cleavage system H]-N6-octanoyl-L-lysine + Acyl-carrier protein (R12428, EC 2.3.1.181). Catalysed by lipoyl(octanoyl) transferase: MCC_00265.
Step 4: [Glycine cleavage system H]-N6-octanoyl-L-lysine <=> Dihydrolipoylprotein. [Glycine cleavage system H]-N6-octanoyl-L-lysine + [Fe-S] cluster scaffold protein carrying a [4Fe-4S]2+ cluster + 2 S-Adenosyl-L-methionine + 2 Reduced [2Fe-2S] ferredoxin + 8 H+ <=> Dihydrolipoylprotein + [Fe-S] cluster scaffold protein + 2 Hydrogen sulfide + 4 Fe2+ + 2 L-Methionine + 2 5'-Deoxyadenosine + 2 Oxidized [2Fe-2S] ferredoxin (R12424, EC 2.8.1.8). Catalysed by lipoyl synthase: MCC_06905.

## Phosphatidylethanolamine (PE) biosynthesis, PA => PS => PE (module M00093, complete in this genome)
Step 1: Phosphatidate <=> CDP-diacylglycerol. CTP + Phosphatidate <=> Diphosphate + CDP-diacylglycerol (R01799, EC 2.7.7.41). Catalysed by phosphatidate cytidylyltransferase: MCC_03860.
Step 2: CDP-diacylglycerol <=> Phosphatidylserine. CDP-diacylglycerol + L-Serine <=> CMP + Phosphatidylserine (R01800, EC 2.7.8.8). Catalysed by CDP-diacylglycerol---serine O-phosphatidyltransferase: MCC_02395.
Step 3: Phosphatidylserine <=> Phosphatidylethanolamine. Phosphatidylserine <=> Phosphatidylethanolamine + CO2 (R02055, EC 4.1.1.65). Catalysed by phosphatidylserine decarboxylase: MCC_02390.

## CAM (Crassulacean acid metabolism), light (module M00169, complete in this genome)
Step 1: (S)-Malate <=> Pyruvate + CO2. (S)-Malate + NADP+ <=> Pyruvate + CO2 + NADPH + H+ (R00216, EC 1.1.1.40). Catalysed by malate dehydrogenase (oxaloacetate-decarboxylating)(NADP+): MCC_03420.
Step 2: Pyruvate <=> Phosphoenolpyruvate. ATP + Pyruvate + Orthophosphate <=> AMP + Phosphoenolpyruvate + Diphosphate (R00206, EC 2.7.9.1). Catalysed by pyruvate, orthophosphate dikinase: MCC_04360.

## KDO2-lipid A biosynthesis, Raetz pathway, LpxL-LpxM type (module M00060, partly present)
Step 1: UDP-N-acetyl-alpha-D-glucosamine <=> UDP-3-O-(3-hydroxytetradecanoyl)-N-acetylglucosamine. (3R)-3-Hydroxytetradecanoyl-[acyl-carrier protein] + UDP-N-acetyl-alpha-D-glucosamine <=> Acyl-carrier protein + UDP-3-O-(3-hydroxytetradecanoyl)-N-acetylglucosamine (R04567, EC 2.3.1.129). Catalysed by UDP-N-acetylglucosamine acyltransferase: MCC_00695.
Step 2: UDP-3-O-(3-hydroxytetradecanoyl)-N-acetylglucosamine <=> UDP-3-O-(3-hydroxytetradecanoyl)-D-glucosamine. UDP-3-O-(3-hydroxytetradecanoyl)-N-acetylglucosamine + H2O <=> UDP-3-O-(3-hydroxytetradecanoyl)-D-glucosamine + Acetate (R04587, EC 3.5.1.108). Catalysed by UDP-3-O-[3-hydroxymyristoyl] N-acetylglucosamine deacetylase: lpxC (MCC_02485).
Step 3: UDP-3-O-(3-hydroxytetradecanoyl)-D-glucosamine <=> UDP-2,3-bis(3-hydroxytetradecanoyl)glucosamine. UDP-3-O-(3-hydroxytetradecanoyl)-D-glucosamine + (3R)-3-Hydroxytetradecanoyl-[acyl-carrier protein] <=> UDP-2,3-bis(3-hydroxytetradecanoyl)glucosamine + Acyl-carrier protein (R04550, EC 2.3.1.191). Catalysed by UDP-3-O-[3-hydroxymyristoyl] glucosamine N-acyltransferase: lpxD (MCC_00685).
Step 4: UDP-2,3-bis(3-hydroxytetradecanoyl)glucosamine <=> Lipid X. UDP-2,3-bis(3-hydroxytetradecanoyl)glucosamine + H2O <=> UMP + Lipid X (R04549, EC 3.6.1.54). Catalysed by UDP-2,3-diacylglucosamine hydrolase: MCC_06725.
Step 5: UDP-2,3-bis(3-hydroxytetradecanoyl)glucosamine + Lipid X <=> Lipid A disaccharide. UDP-2,3-bis(3-hydroxytetradecanoyl)glucosamine + Lipid X <=> UDP + Lipid A disaccharide (R04606, EC 2.4.1.182). Catalysed by lipid-A-disaccharide synthase: lpxB (MCC_03040).
Step 6: Lipid A disaccharide <=> 2,3,2'3'-Tetrakis(3-hydroxytetradecanoyl)-D-glucosaminyl-1,6-beta-D-glucosamine 1,4'-bisphosphate. ATP + Lipid A disaccharide <=> ADP + 2,3,2'3'-Tetrakis(3-hydroxytetradecanoyl)-D-glucosaminyl-1,6-beta-D-glucosamine 1,4'-bisphosphate (R04657, EC 2.7.1.130). Catalysed by tetraacyldisaccharide 4'-kinase: lpxK (MCC_06625).
Step 7: 2,3,2'3'-Tetrakis(3-hydroxytetradecanoyl)-D-glucosaminyl-1,6-beta-D-glucosamine 1,4'-bisphosphate <=> 3-Deoxy-D-manno-octulosonyl-lipid IV(A). 2,3,2'3'-Tetrakis(3-hydroxytetradecanoyl)-D-glucosaminyl-1,6-beta-D-glucosamine 1,4'-bisphosphate + CMP-3-deoxy-D-manno-octulosonate <=> 3-Deoxy-D-manno-octulosonyl-lipid IV(A) + CMP (R04658, EC 2.4.99.12). Catalysed by 3-deoxy-D-manno-octulosonic-acid transferase: MCC_01200.
Step 8: 3-Deoxy-D-manno-octulosonyl-lipid IV(A) <=> KDO2-lipid IVA. 3-Deoxy-D-manno-octulosonyl-lipid IV(A) + CMP-3-deoxy-D-manno-octulosonate <=> KDO2-lipid IVA + CMP (R05074, EC 2.4.99.13). Catalysed by 3-deoxy-D-manno-octulosonic-acid transferase: MCC_01200.
Step 9: KDO2-lipid IVA <=> Lauroyl-KDO2-lipid IV(A). Dodecanoyl-[acyl-carrier protein] + KDO2-lipid IVA <=> Lauroyl-KDO2-lipid IV(A) + Acyl-carrier protein (R05146, EC 2.3.1.241). Catalysed by Kdo2-lipid IVA lauroyltransferase/acyltransferase: MCC_06620.
Step 10: Lauroyl-KDO2-lipid IV(A) <=> KDO2-lipid A. Reaction R05075. No gene is listed for this step.

## Lysine biosynthesis, succinyl-DAP pathway, aspartate => lysine (module M00016, partly present)
Step 1: L-Aspartate <=> 4-Phospho-L-aspartate. ATP + L-Aspartate <=> ADP + 4-Phospho-L-aspartate (R00480, EC 2.7.2.4). Catalysed by aspartate kinase: MCC_06990.
Step 2: 4-Phospho-L-aspartate <=> L-Aspartate 4-semialdehyde. L-Aspartate 4-semialdehyde + Orthophosphate + NADP+ <=> 4-Phospho-L-aspartate + NADPH + H+ (R02291, EC 1.2.1.11). Catalysed by aspartate-semialdehyde dehydrogenase: MCC_02970.
Step 3: L-Aspartate 4-semialdehyde <=> (2S,4S)-4-Hydroxy-2,3,4,5-tetrahydrodipicolinate. L-Aspartate 4-semialdehyde + Pyruvate <=> (2S,4S)-4-Hydroxy-2,3,4,5-tetrahydrodipicolinate + H2O (R10147, EC 4.3.3.7). Catalysed by 4-hydroxy-tetrahydrodipicolinate synthase: MCC_03885.
Step 4: (2S,4S)-4-Hydroxy-2,3,4,5-tetrahydrodipicolinate <=> 2,3,4,5-Tetrahydrodipicolinate. 2,3,4,5-Tetrahydrodipicolinate + NAD+ + H2O <=> (2S,4S)-4-Hydroxy-2,3,4,5-tetrahydrodipicolinate + NADH + H+ (R04198, EC 1.17.1.8). Catalysed by 4-hydroxy-tetrahydrodipicolinate reductase: MCC_01595. Alternatively: 2,3,4,5-Tetrahydrodipicolinate + NADP+ + H2O <=> (2S,4S)-4-Hydroxy-2,3,4,5-tetrahydrodipicolinate + NADPH + H+ (R04199, EC 1.17.1.8). Catalysed by 4-hydroxy-tetrahydrodipicolinate reductase: MCC_01595.
Step 5: 2,3,4,5-Tetrahydrodipicolinate <=> N-Succinyl-2-L-amino-6-oxoheptanedioate. Succinyl-CoA + 2,3,4,5-Tetrahydrodipicolinate + H2O <=> CoA + N-Succinyl-2-L-amino-6-oxoheptanedioate (R04365, EC 2.3.1.117). Catalysed by 2,3,4,5-tetrahydropyridine-2,6-dicarboxylate N-succinyltransferase: dapD (MCC_01920).
Step 6: N-Succinyl-2-L-amino-6-oxoheptanedioate <=> N-Succinyl-LL-2,6-diaminoheptanedioate. Reaction R04475. No gene is listed for this step.
Step 7: N-Succinyl-LL-2,6-diaminoheptanedioate <=> LL-2,6-Diaminoheptanedioate. N-Succinyl-LL-2,6-diaminoheptanedioate + H2O <=> Succinate + LL-2,6-Diaminoheptanedioate (R02734, EC 3.5.1.18). Catalysed by succinyl-diaminopimelate desuccinylase: MCC_00310.
Step 8: LL-2,6-Diaminoheptanedioate <=> meso-2,6-Diaminoheptanedioate (R02735, EC 5.1.1.7). Catalysed by diaminopimelate epimerase: dapF (MCC_03805).
Step 9: meso-2,6-Diaminoheptanedioate <=> L-Lysine. Reaction R00451. No gene is listed for this step.

## Pimeloyl-ACP biosynthesis, BioC-BioH pathway, malonyl-ACP => pimeloyl-ACP (module M00572, partly present)
Step 1: Malonyl-[acyl-carrier protein] <=> Malonyl-[acp] methyl ester. Reaction R09543. No gene is listed for this step.
Step 2: Malonyl-[acp] methyl ester <=> 3-Ketoglutaryl-[acp] methyl ester. Malonyl-[acp] methyl ester + Malonyl-[acyl-carrier protein] <=> 3-Ketoglutaryl-[acp] methyl ester + CO2 + Acyl-carrier protein (R10115, EC 2.3.1.179). Catalysed by 3-oxoacyl-[acyl-carrier-protein] synthase II: MCC_07215.
Step 3: 3-Ketoglutaryl-[acp] methyl ester <=> 3-Hydroxyglutaryl-[acp] methyl ester. 3-Ketoglutaryl-[acp] methyl ester + NADPH + H+ <=> 3-Hydroxyglutaryl-[acp] methyl ester + NADP+ (R10116, EC 1.1.1.100). Catalysed by 3-oxoacyl-[acyl-carrier protein] reductase: fabG.
Step 4: 3-Hydroxyglutaryl-[acp] methyl ester <=> Enoylglutaryl-[acp] methyl ester. 3-Hydroxyglutaryl-[acp] methyl ester <=> Enoylglutaryl-[acp] methyl ester + H2O (R10117, EC 4.2.1.59). Catalysed by 3-hydroxyacyl-[acyl-carrier-protein] dehydratase: fabZ.
Step 5: Enoylglutaryl-[acp] methyl ester <=> Glutaryl-[acp] methyl ester. Enoylglutaryl-[acp] methyl ester + NADPH + H+ <=> Glutaryl-[acp] methyl ester + NADP+ (R10118, EC 1.3.1.10). Catalysed by enoyl-[acyl-carrier protein] reductase I: MCC_03355.
Step 6: Glutaryl-[acp] methyl ester <=> 3-Ketopimeloyl-[acp] methyl ester. Glutaryl-[acp] methyl ester + Malonyl-[acyl-carrier protein] <=> 3-Ketopimeloyl-[acp] methyl ester + CO2 + Acyl-carrier protein (R10119, EC 2.3.1.179). Catalysed by 3-oxoacyl-[acyl-carrier-protein] synthase II: MCC_07215.
Step 7: 3-Ketopimeloyl-[acp] methyl ester <=> 3-Hydroxypimeloyl-[acp] methyl ester. 3-Ketopimeloyl-[acp] methyl ester + NADPH + H+ <=> 3-Hydroxypimeloyl-[acp] methyl ester + NADP+ (R10120, EC 1.1.1.100). Catalysed by 3-oxoacyl-[acyl-carrier protein] reductase: fabG.
Step 8: 3-Hydroxypimeloyl-[acp] methyl ester <=> Enoylpimeloyl-[acp] methyl ester. 3-Hydroxypimeloyl-[acp] methyl ester <=> Enoylpimeloyl-[acp] methyl ester + H2O (R10121, EC 4.2.1.59). Catalysed by 3-hydroxyacyl-[acyl-carrier-protein] dehydratase: fabZ.
Step 9: Enoylpimeloyl-[acp] methyl ester <=> Pimeloyl-[acyl-carrier protein] methyl ester. Enoylpimeloyl-[acp] methyl ester + NADPH + H+ <=> Pimeloyl-[acyl-carrier protein] methyl ester + NADP+ (R10122, EC 1.3.1.10). Catalysed by enoyl-[acyl-carrier protein] reductase I: MCC_03355.
Step 10: Pimeloyl-[acyl-carrier protein] methyl ester <=> Pimeloyl-[acyl-carrier protein]. Reaction R09725. No gene is listed for this step.

## Ubiquinone biosynthesis, prokaryotes, chorismate (+ polyprenyl-PP) => ubiquinol (module M00117, partly present)
Step 1: Chorismate <=> 4-Hydroxybenzoate. Reaction R01302. No gene is listed for this step.
Step 2: 4-Hydroxybenzoate + all-trans-Polyprenyl diphosphate <=> 4-Hydroxy-3-polyprenylbenzoate. all-trans-Polyprenyl diphosphate + 4-Hydroxybenzoate <=> 4-Hydroxy-3-polyprenylbenzoate + Diphosphate (R05000, EC 2.5.1.39). Catalysed by 4-hydroxybenzoate polyprenyltransferase: ubiA (MCC_06435).
Step 3: 4-Hydroxy-3-polyprenylbenzoate <=> 2-Polyprenylphenol. 2-Polyprenylphenol + CO2 <=> 4-Hydroxy-3-polyprenylbenzoate (R04985, EC 4.1.1.98). Catalysed by 4-hydroxy-3-polyprenylbenzoate decarboxylase: MCC_07570; flavin prenyltransferase: MCC_05135.
Step 4: 2-Polyprenylphenol <=> 2-Polyprenyl-6-hydroxyphenol. Reaction R08768. No gene is listed for this step.
Step 5: 2-Polyprenyl-6-hydroxyphenol <=> 2-Polyprenyl-6-methoxyphenol. 2-Polyprenyl-6-hydroxyphenol + S-Adenosyl-L-methionine <=> 2-Polyprenyl-6-methoxyphenol + S-Adenosyl-L-homocysteine (R08769, EC 2.1.1.222). Catalysed by 2-polyprenyl-6-hydroxyphenyl methylase / 3-demethylubiquinone-9 3-methyltransferase: MCC_05950.
Step 6: 2-Polyprenyl-6-methoxyphenol <=> 2-Methoxy-6-all-trans-polyprenyl-1,4-benzoquinol. 2-Polyprenyl-6-methoxyphenol + Oxygen <=> 2-Methoxy-6-all-trans-polyprenyl-1,4-benzoquinol + H2O (R12658, EC 1.14.13.-). Catalysed by 2-octaprenyl-6-methoxyphenol hydroxylase: MCC_05360.
Step 7: 2-Methoxy-6-all-trans-polyprenyl-1,4-benzoquinol <=> 5-Methoxy-2-methyl-3-(all-trans-polyprenyl)benzene-1,4-diol. S-Adenosyl-L-methionine + 2-Methoxy-6-all-trans-polyprenyl-1,4-benzoquinol <=> S-Adenosyl-L-homocysteine + 5-Methoxy-2-methyl-3-(all-trans-polyprenyl)benzene-1,4-diol (R09737, EC 2.1.1.201). Catalysed by demethylmenaquinone methyltransferase / 2-methoxy-6-polyprenyl-1,4-benzoquinol methylase: ubiE (MCC_06370).
Step 8: 5-Methoxy-2-methyl-3-(all-trans-polyprenyl)benzene-1,4-diol <=> 3-Demethylubiquinol. 5-Methoxy-2-methyl-3-(all-trans-polyprenyl)benzene-1,4-diol + Reduced acceptor + Oxygen <=> 3-Demethylubiquinol + Acceptor + H2O (R12067, EC 1.14.99.60). Catalysed by 3-demethoxyubiquinol 3-hydroxylase: MCC_01895.
Step 9: 3-Demethylubiquinol <=> Ubiquinol. S-Adenosyl-L-methionine + 3-Demethylubiquinol <=> S-Adenosyl-L-homocysteine + Ubiquinol (R12657, EC 2.1.1.64). Catalysed by 2-polyprenyl-6-hydroxyphenyl methylase / 3-demethylubiquinone-9 3-methyltransferase: MCC_05950.

## Heme biosynthesis, plants and bacteria, glutamate => heme (module M00121, partly present)
Step 1: L-Glutamate <=> L-Glutamyl-tRNA(Glu). tRNA(Glu) + L-Glutamate + ATP <=> L-Glutamyl-tRNA(Glu) + Diphosphate + AMP (R05578, EC 6.1.1.17). Catalysed by glutamyl-tRNA synthetase: MCC_03085, gltX (MCC_05955).
Step 2: L-Glutamyl-tRNA(Glu) <=> (S)-4-Amino-5-oxopentanoate. Reaction R04109. No gene is listed for this step.
Step 3: (S)-4-Amino-5-oxopentanoate <=> 5-Aminolevulinate. Reaction R02272. No gene is listed for this step.
Step 4: 5-Aminolevulinate <=> Porphobilinogen. 2 5-Aminolevulinate <=> Porphobilinogen + 2 H2O (R00036, EC 4.2.1.24). Catalysed by porphobilinogen synthase: MCC_05120.
Step 5: Porphobilinogen <=> Hydroxymethylbilane. 4 Porphobilinogen + H2O <=> Hydroxymethylbilane + 4 Ammonia (R00084, EC 2.5.1.61). Catalysed by hydroxymethylbilane synthase: hemC (MCC_04875).
Step 6: Hydroxymethylbilane <=> Uroporphyrinogen III. Reaction R03165. No gene is listed for this step.
Step 7: Uroporphyrinogen III <=> Coproporphyrinogen III. Uroporphyrinogen III <=> Coproporphyrinogen III + 4 CO2 (R03197, EC 4.1.1.37). Catalysed by uroporphyrinogen decarboxylase: hemE (MCC_00725).
Step 8: Coproporphyrinogen III <=> Protoporphyrinogen IX. Coproporphyrinogen III + Oxygen <=> Protoporphyrinogen IX + 2 CO2 + 2 H2O (R03220, EC 1.3.3.3). Catalysed by coproporphyrinogen III oxidase: MCC_00750.
Step 9: Protoporphyrinogen IX <=> Protoporphyrin. Protoporphyrinogen IX + 3 Acceptor <=> Protoporphyrin + 3 Reduced acceptor (R12605, EC 1.3.99.-). Catalysed by protoporphyrinogen IX oxidase: MCC_00735.
Step 10: Protoporphyrin <=> Heme. Protoporphyrin + Fe2+ <=> Heme + 2 H+ (R00310, EC 4.98.1.1). Catalysed by protoporphyrin/coproporphyrin ferrochelatase: hemH (MCC_00730).

## Pyrimidine ribonucleotide biosynthesis, UMP => UDP/UTP,CDP/CTP (module M00052, partly present)
Step 1: UMP <=> UDP. ATP + UMP <=> ADP + UDP (R00158, EC 2.7.4.22). Catalysed by uridylate kinase: pyrH (MCC_01635).
Step 2: UDP <=> UTP. ATP + UDP <=> ADP + UTP (R00156, EC 2.7.4.6). Catalysed by nucleoside-diphosphate kinase: ndk.
Step 3: UTP <=> CTP. Reaction R00571 or R00573. No gene is listed for this step.
Step 4: CTP <=> CDP. ATP + CDP <=> ADP + CTP (R00570, EC 2.7.4.6). Catalysed by nucleoside-diphosphate kinase: ndk.

## CMP-KDO biosynthesis, ribulose-5P => CMP-KDO (module M00063, partly present)
Step 1: D-Ribulose 5-phosphate <=> D-Arabinose 5-phosphate. D-Arabinose 5-phosphate <=> D-Ribulose 5-phosphate (R01530, EC 5.3.1.13). Catalysed by arabinose-5-phosphate isomerase: MCC_04270.
Step 2: D-Arabinose 5-phosphate <=> 3-Deoxy-D-manno-octulosonate 8-phosphate. 3-Deoxy-D-manno-octulosonate 8-phosphate + Orthophosphate <=> Phosphoenolpyruvate + D-Arabinose 5-phosphate + H2O (R03254, EC 2.5.1.55). Catalysed by 2-dehydro-3-deoxyphosphooctonate aldolase (KDO 8-P synthase): MCC_01045.
Step 3: 3-Deoxy-D-manno-octulosonate 8-phosphate <=> 3-Deoxy-D-manno-octulosonate. Reaction R03350. No gene is listed for this step.
Step 4: 3-Deoxy-D-manno-octulosonate <=> CMP-3-deoxy-D-manno-octulosonate. CTP + 3-Deoxy-D-manno-octulosonate <=> Diphosphate + CMP-3-deoxy-D-manno-octulosonate (R03351, EC 2.7.7.38). Catalysed by 3-deoxy-manno-octulosonate cytidylyltransferase (CMP-KDO synthetase): MCC_03500.

## C1-unit interconversion, prokaryotes (module M00140, partly present)
Step 1: Tetrahydrofolate <=> 5,10-Methylenetetrahydrofolate. 5,10-Methylenetetrahydrofolate + Glycine + H2O <=> Tetrahydrofolate + L-Serine (R00945, EC 2.1.2.1). Catalysed by glycine hydroxymethyltransferase: glyA (MCC_06910).
Step 2: 5,10-Methylenetetrahydrofolate <=> 5,10-Methenyltetrahydrofolate. 5,10-Methylenetetrahydrofolate + NADP+ <=> 5,10-Methenyltetrahydrofolate + NADPH (R01220, EC 1.5.1.5). Catalysed by methylenetetrahydrofolate dehydrogenase (NADP+) / methenyltetrahydrofolate cyclohydrolase: MCC_04110.
Step 3: 5,10-Methenyltetrahydrofolate <=> 10-Formyltetrahydrofolate. 5,10-Methenyltetrahydrofolate + H2O <=> 10-Formyltetrahydrofolate + H+ (R01655, EC 3.5.4.9). Catalysed by methylenetetrahydrofolate dehydrogenase (NADP+) / methenyltetrahydrofolate cyclohydrolase: MCC_04110.
Step 4: 10-Formyltetrahydrofolate <=> Tetrahydrofolate. Reaction R00943. No gene is listed for this step.

## Fatty acid biosynthesis, initiation (module M00082, partly present)
Step 1: Acetyl-CoA <=> Malonyl-CoA. Reaction R00742. No gene is listed for this step.
Step 2: Malonyl-CoA <=> Malonyl-[acyl-carrier protein]. Malonyl-CoA + Acyl-carrier protein <=> CoA + Malonyl-[acyl-carrier protein] (R01626, EC 2.3.1.39). Catalysed by [acyl-carrier-protein] S-malonyltransferase: MCC_06765.
Step 3: From the substrate of step 1: Acetyl-CoA <=> Acetyl-[acyl-carrier protein]. Reaction R01624. No gene is listed for this step.
Step 4: Acetyl-[acyl-carrier protein] + Malonyl-[acyl-carrier protein] <=> Acetoacetyl-[acp]. Reaction R04355 (MCC_07215), as in step 1 of module M00083.
